A KEGG organism pathway
Organism: Brachyspira pilosicoli 95/1000 (Prokaryotes > Bacteria > Spirochaetota > Brachyspira)
The steps and any description are KEGG's general ones. This genome's genes are matched to them by orthology.

Reactions:
(3S)-3-Hydroxyadipyl-CoA => 3-Oxoadipyl-CoA. (3S)-3-Hydroxyadipyl-CoA + NAD+ <=> 3-Oxoadipyl-CoA + NADH + H+ (R06941, EC 1.1.1.157). Catalysed by 3-hydroxybutyryl-CoA dehydrogenase: crt (BP951000_0707), crt (BP951000_0636).
Phenylpyruvate <=> L-Phenylalanine. L-Phenylalanine + 2-Oxoglutarate <=> Phenylpyruvate + L-Glutamate (R00694, EC 2.6.1.1, 2.6.1.9). Catalysed by aspartate aminotransferase: aspC (BP951000_0265); histidinol-phosphate aminotransferase: hisC (BP951000_0573).

This pathway is Phenylalanine metabolism - Brachyspira pilosicoli 95/1000.
KEGG pathway bpo00360
Class: Metabolism > Amino acid metabolism
